A KEGG organism pathway
Organism: Coxiella endosymbiont of Amblyomma sculptum (Prokaryotes > Bacteria > other Gammaproteobacteria > Coxiella)
The steps and any description are KEGG's general ones. This genome's genes are matched to them by orthology.

Reaction sequence 1 (genes listed for only part of it):
1. Dimethylallyl diphosphate + Isopentenyl diphosphate => Geranyl diphosphate. Dimethylallyl diphosphate + Isopentenyl diphosphate <=> Diphosphate + Geranyl diphosphate (R01658, EC 2.5.1.1). Catalysed by farnesyl diphosphate synthase: EGQ50_02080.
2. Geranyl diphosphate + Isopentenyl diphosphate => trans,trans-Farnesyl diphosphate. Geranyl diphosphate + Isopentenyl diphosphate <=> Diphosphate + trans,trans-Farnesyl diphosphate (R02003, EC 2.5.1.10). Catalysed by farnesyl diphosphate synthase: EGQ50_02080.
3. trans,trans-Farnesyl diphosphate + Isopentenyl diphosphate => Geranylgeranyl diphosphate. Reaction R02061. No gene is listed for this step.

Further reactions:
- (R)-Mevalonate => (R)-5-Phosphomevalonate. ATP + (R)-Mevalonate <=> ADP + (R)-5-Phosphomevalonate (R02245, EC 2.7.1.36). Catalysed by mevalonate kinase: EGQ50_00885, mvk (EGQ50_00890).
- (R)-5-Diphosphomevalonate => Isopentenyl diphosphate. ATP + (R)-5-Diphosphomevalonate <=> ADP + Orthophosphate + Isopentenyl diphosphate + CO2 (R01121, EC 4.1.1.33). Catalysed by diphosphomevalonate decarboxylase: mvaD (EGQ50_00880).
- trans,trans-Farnesyl diphosphate => di-trans,poly-cis-Undecaprenyl diphosphate. trans,trans-Farnesyl diphosphate + 8 Isopentenyl diphosphate <=> di-trans,poly-cis-Undecaprenyl diphosphate + 8 Diphosphate (R06447, EC 2.5.1.31). Catalysed by undecaprenyl diphosphate synthase: uppS (EGQ50_00870).

The pathway described above: Terpenoid backbone biosynthesis - Coxiella endosymbiont of Amblyomma sculptum
KEGG pathway cend00900
Class: Metabolism > Metabolism of terpenoids and polyketides

Terpenoids, also known as isoprenoids, are a large class of natural products consisting of isoprene (C5) units. There are two biosynthetic pathways, the mevalonate pathway and the non-mevalonate pathway or the MEP/DOXP pathway, for the terpenoid building blocks: isopentenyl diphosphate (IPP) and dimethylallyl diphosphate (DMAPP). The action of prenyltransferases then generates higher-order building blocks: geranyl diphosphate (GPP), farsenyl diphosphate (FPP), and geranylgeranyl diphosphate (GGPP), which are the precursors of monoterpenoids (C10), sesquiterpenoids (C15), and diterpenoids (C20), respectively. Condensation of these building blocks gives rise to the precursors of sterols (C30) and carotenoids (C40). The MEP/DOXP pathway is absent in higher animals and fungi, but in green plants the MEP/DOXP and mevalonate pathways co-exist in separate cellular compartments. The MEP/DOXP pathway, operating in the plastids, is responsible for the formation of essential oil monoterpenes and linalyl acetate, some sesquiterpenes, diterpenes, and carotenoids and phytol. The mevalonate pathway, operating in the cytosol, gives rise to triterpenes, sterols, and most sesquiterpenes.
